Cyanoamino acid metabolism in Lactobacillus helveticus R0052
Subsystem of Path2Models BMID000000142095, a genome-scale metabolic model of Lactobacillus helveticus R0052. It holds 3 reactions and 4 genes.
The model assigns no subsystems; reactions are grouped by the KEGG pathway of their KEGG reaction, so a group may be only a fragment of its pathway. Arrows are two-way because the pipeline did not curate directions.

1. 5,10-Methylenetetrahydrofolate:glycine hydroxymethyltransferase (MNXR2619_i), EC 2.1.2.1
   (6R)-5,10-methylenetetrahydrofolate + H2O + glycine <=> L-serine + (6S)-5,6,7,8-tetrahydrofolate  (intracellular)
   Genes: R0052_01415
   KEGG R00945

2. L-aspartate:ammonia ligase (AMP-forming) (MNXR844_i), EC 6.3.1.1, 6.3.5.4
   H(+) + diphosphate(3-) + AMP + L-asparagine zwitterion <=> NH4(+) + ATP + L-aspartate(1-)  (intracellular)
   Genes: R0052_11440 or R0052_00890 or R0052_09730
   KEGG R00483

3. L-Asparagine amidohydrolase (MNXR842_i), EC 3.5.1.1, 3.5.1.38, 3.5.5.4
   NH4(+) + L-aspartate(1-) <=> L-asparagine zwitterion + H2O  (intracellular)
   Genes: R0052_09730 or R0052_00890 or R0052_11440
   KEGG R00485